Fatty acid metabolism - Brachybacterium faecium
KEGG pathway bfa01212
Organism: Brachybacterium faecium (Prokaryotes > Bacteria > Actinomycetota > Brachybacterium)
Derived from the reference map by orthology, which does not show that the pathway is active here.
Class: Pathway map

## Fatty acid biosynthesis, initiation (module M00082, partly present)
Step 1: Acetyl-CoA => Malonyl-CoA. ATP + Acetyl-CoA + HCO3- <=> ADP + Orthophosphate + Malonyl-CoA (R00742, EC 6.4.1.2). Catalysed by acetyl-CoA/propionyl-CoA/long-chain acyl-CoA carboxylase, biotin carboxylase, biotin carboxyl carrier protein: Bfae_21160.
Step 2: Malonyl-CoA => Malonyl-[acyl-carrier protein]. Malonyl-CoA + Acyl-carrier protein <=> CoA + Malonyl-[acyl-carrier protein] (R01626, EC 2.3.1.39). Catalysed by [acyl-carrier-protein] S-malonyltransferase: Bfae_16740.
Step 3: From the substrate of step 1: Acetyl-CoA => Acetyl-[acyl-carrier protein]. Reaction R01624. No gene is listed for this step.
Step 4: Acetyl-[acyl-carrier protein] + Malonyl-[acyl-carrier protein] => Acetoacetyl-[acp]. Acetyl-[acyl-carrier protein] + Malonyl-[acyl-carrier protein] <=> Acetoacetyl-[acp] + CO2 + Acyl-carrier protein (R04355, EC 2.3.1.179). Catalysed by 3-oxoacyl-[acyl-carrier-protein] synthase II: Bfae_16770.
* Alternative to steps 3-4: Acetyl-CoA + Malonyl-[acyl-carrier protein] => Acetoacetyl-[acp]. Acetyl-CoA + Malonyl-[acyl-carrier protein] <=> Acetoacetyl-[acp] + CoA + CO2 (R10707, EC 2.3.1.180). Catalysed by 3-oxoacyl-[acyl-carrier-protein] synthase III: Bfae_16750, Bfae_27290.

## Further reactions
* Acetoacetyl-[acp] => (3R)-3-Hydroxybutanoyl-[acyl-carrier protein]. (3R)-3-Hydroxybutanoyl-[acyl-carrier protein] + NADP+ <=> Acetoacetyl-[acp] + NADPH + H+ (R04533, EC 1.1.1.100). Catalysed by 3-oxoacyl-[acyl-carrier protein] reductase: Bfae_01770, Bfae_15900, Bfae_20000, Bfae_23470, Bfae_26420, Bfae_30660.
* Butyryl-[acp] + Malonyl-[acyl-carrier protein] => 3-Oxohexanoyl-[acp]. Butyryl-[acp] + Malonyl-[acyl-carrier protein] <=> 3-Oxohexanoyl-[acp] + CO2 + Acyl-carrier protein (R04952, EC 2.3.1.179). Catalysed by 3-oxoacyl-[acyl-carrier-protein] synthase II: Bfae_16770.
* 3-Oxohexanoyl-[acp] => (3R)-3-Hydroxyhexanoyl-[acyl-carrier protein]. (3R)-3-Hydroxyhexanoyl-[acyl-carrier protein] + NADP+ <=> 3-Oxohexanoyl-[acp] + NADPH + H+ (R04953, EC 1.1.1.100). Catalysed by 3-oxoacyl-[acyl-carrier protein] reductase: Bfae_01770, Bfae_15900, Bfae_20000, Bfae_23470, Bfae_26420, Bfae_30660.
* Hexanoyl-[acp] + Malonyl-[acyl-carrier protein] => 3-Oxooctanoyl-[acp]. Hexanoyl-[acp] + Malonyl-[acyl-carrier protein] <=> 3-Oxooctanoyl-[acp] + CO2 + Acyl-carrier protein (R04957, EC 2.3.1.179). Catalysed by 3-oxoacyl-[acyl-carrier-protein] synthase II: Bfae_16770.
* 3-Oxooctanoyl-[acp] => (3R)-3-Hydroxyoctanoyl-[acyl-carrier protein]. (3R)-3-Hydroxyoctanoyl-[acyl-carrier protein] + NADP+ <=> 3-Oxooctanoyl-[acp] + NADPH + H+ (R04536, EC 1.1.1.100). Catalysed by 3-oxoacyl-[acyl-carrier protein] reductase: Bfae_01770, Bfae_15900, Bfae_20000, Bfae_23470, Bfae_26420, Bfae_30660.
* Octanoyl-[acp] + Malonyl-[acyl-carrier protein] => 3-Oxodecanoyl-[acp]. Octanoyl-[acp] + Malonyl-[acyl-carrier protein] <=> 3-Oxodecanoyl-[acp] + CO2 + Acyl-carrier protein (R04960, EC 2.3.1.179). Catalysed by 3-oxoacyl-[acyl-carrier-protein] synthase II: Bfae_16770.
* 3-Oxodecanoyl-[acp] => (3R)-3-Hydroxydecanoyl-[acyl-carrier protein]. (3R)-3-Hydroxydecanoyl-[acyl-carrier protein] + NADP+ <=> 3-Oxodecanoyl-[acp] + NADPH (R04534, EC 1.1.1.100). Catalysed by 3-oxoacyl-[acyl-carrier protein] reductase: Bfae_01770, Bfae_15900, Bfae_20000, Bfae_23470, Bfae_26420, Bfae_30660.
* Decanoyl-[acp] + Malonyl-[acyl-carrier protein] => 3-Oxododecanoyl-[acp]. Decanoyl-[acp] + Malonyl-[acyl-carrier protein] <=> 3-Oxododecanoyl-[acp] + CO2 + Acyl-carrier protein (R04963, EC 2.3.1.179). Catalysed by 3-oxoacyl-[acyl-carrier-protein] synthase II: Bfae_16770.
* 3-Oxododecanoyl-[acp] => (3R)-3-Hydroxydodecanoyl-[acyl-carrier protein]. (3R)-3-Hydroxydodecanoyl-[acyl-carrier protein] + NADP+ <=> 3-Oxododecanoyl-[acp] + NADPH + H+ (R04964, EC 1.1.1.100). Catalysed by 3-oxoacyl-[acyl-carrier protein] reductase: Bfae_01770, Bfae_15900, Bfae_20000, Bfae_23470, Bfae_26420, Bfae_30660.
* Dodecanoyl-[acyl-carrier protein] + Malonyl-[acyl-carrier protein] => 3-Oxotetradecanoyl-[acp]. Dodecanoyl-[acyl-carrier protein] + Malonyl-[acyl-carrier protein] <=> 3-Oxotetradecanoyl-[acp] + CO2 + Acyl-carrier protein (R04726, EC 2.3.1.179). Catalysed by 3-oxoacyl-[acyl-carrier-protein] synthase II: Bfae_16770.
* 3-Oxotetradecanoyl-[acp] => (3R)-3-Hydroxytetradecanoyl-[acyl-carrier protein]. (3R)-3-Hydroxytetradecanoyl-[acyl-carrier protein] + NADP+ <=> 3-Oxotetradecanoyl-[acp] + NADPH + H+ (R04566, EC 1.1.1.100). Catalysed by 3-oxoacyl-[acyl-carrier protein] reductase: Bfae_01770, Bfae_15900, Bfae_20000, Bfae_23470, Bfae_26420, Bfae_30660.
* Tetradecanoyl-[acp] + Malonyl-[acyl-carrier protein] => 3-Oxohexadecanoyl-[acp]. Tetradecanoyl-[acp] + Malonyl-[acyl-carrier protein] <=> 3-Oxohexadecanoyl-[acp] + CO2 + Acyl-carrier protein (R04968, EC 2.3.1.179). Catalysed by 3-oxoacyl-[acyl-carrier-protein] synthase II: Bfae_16770.
* 3-Oxohexadecanoyl-[acp] => (3R)-3-Hydroxypalmitoyl-[acyl-carrier protein]. (3R)-3-Hydroxypalmitoyl-[acyl-carrier protein] + NADP+ <=> 3-Oxohexadecanoyl-[acp] + NADPH + H+ (R04543, EC 1.1.1.100). Catalysed by 3-oxoacyl-[acyl-carrier protein] reductase: Bfae_01770, Bfae_15900, Bfae_20000, Bfae_23470, Bfae_26420, Bfae_30660.
* Palmitoyl-CoA => trans-Hexadec-2-enoyl-CoA. Palmitoyl-CoA + FAD <=> trans-Hexadec-2-enoyl-CoA + FADH2 (R01279, EC 1.3.3.6). Catalysed by acyl-CoA oxidase: Bfae_23500.
* Tetradecanoyl-CoA => trans-Tetradec-2-enoyl-CoA. Tetradecanoyl-CoA + FAD <=> trans-Tetradec-2-enoyl-CoA + FADH2 (R03990, EC 1.3.3.6). Catalysed by acyl-CoA oxidase: Bfae_23500.
* Lauroyl-CoA => 2-trans-Dodecenoyl-CoA. Lauroyl-CoA + FAD <=> 2-trans-Dodecenoyl-CoA + FADH2 (R03857, EC 1.3.3.6). Catalysed by acyl-CoA oxidase: Bfae_23500.
* Decanoyl-CoA => trans-Dec-2-enoyl-CoA. Decanoyl-CoA + FAD <=> trans-Dec-2-enoyl-CoA + FADH2 (R04754, EC 1.3.3.6). Catalysed by acyl-CoA oxidase: Bfae_23500.
* Octanoyl-CoA => trans-Oct-2-enoyl-CoA. Octanoyl-CoA + FAD <=> trans-Oct-2-enoyl-CoA + FADH2 (R03777, EC 1.3.3.6). Catalysed by acyl-CoA oxidase: Bfae_23500.
* Hexanoyl-CoA => trans-Hex-2-enoyl-CoA. Hexanoyl-CoA + FAD <=> trans-Hex-2-enoyl-CoA + FADH2 (R04751, EC 1.3.3.6). Catalysed by acyl-CoA oxidase: Bfae_23500.
* 3-Oxohexanoyl-CoA <=> Butanoyl-CoA + Acetyl-CoA. Acetyl-CoA + Butanoyl-CoA <=> CoA + 3-Oxohexanoyl-CoA (R01177, EC 2.3.1.9). Catalysed by acetyl-CoA C-acetyltransferase: Bfae_23480, Bfae_30280, Bfae_31290.
* Butanoyl-CoA <=> Crotonoyl-CoA. Butanoyl-CoA + FAD <=> FADH2 + Crotonoyl-CoA (R01175, EC 1.3.3.6). Catalysed by acyl-CoA oxidase: Bfae_23500.
* Acetoacetyl-CoA <=> Acetyl-CoA. 2 Acetyl-CoA <=> CoA + Acetoacetyl-CoA (R00238, EC 2.3.1.9). Catalysed by acetyl-CoA C-acetyltransferase: Bfae_23480, Bfae_30280, Bfae_31290.
* (6Z,9Z,12Z,15Z,18Z,21Z)-Tetracosahexaenoyl-CoA => (2E,6Z,9Z,12Z,15Z,18Z,21Z)-Tetracosaheptaenoyl-CoA. (6Z,9Z,12Z,15Z,18Z,21Z)-Tetracosahexaenoyl-CoA + Oxygen <=> (2E,6Z,9Z,12Z,15Z,18Z,21Z)-Tetracosaheptaenoyl-CoA + Hydrogen peroxide (R07934, EC 1.3.3.6). Catalysed by acyl-CoA oxidase: Bfae_23500.
* (6Z,9Z,12Z,15Z,18Z)-Tetracosapentaenoyl-CoA => (2E,6Z,9Z,12Z,15Z,18Z)-Tetracosahexaenoyl-CoA. (6Z,9Z,12Z,15Z,18Z)-Tetracosapentaenoyl-CoA + Oxygen <=> (2E,6Z,9Z,12Z,15Z,18Z)-Tetracosahexaenoyl-CoA + Hydrogen peroxide (R07950, EC 1.3.3.6). Catalysed by acyl-CoA oxidase: Bfae_23500.
* Hexadecanoic acid => Palmitoyl-CoA. ATP + Hexadecanoic acid + CoA <=> AMP + Palmitoyl-CoA + Diphosphate (R01280, EC 6.2.1.3). Catalysed by long-chain-fatty-acid---CoA ligase: Bfae_14230.
* Hexadecanoyl-[acp] => 3-Oxostearoyl-[acp]. Hexadecanoyl-[acp] + Malonyl-[acyl-carrier protein] <=> 3-Oxostearoyl-[acp] + Acyl-carrier protein + CO2 (R07762, EC 2.3.1.179). Catalysed by 3-oxoacyl-[acyl-carrier-protein] synthase II: Bfae_16770.
* 3-Oxostearoyl-[acp] => (3R)-3-Hydroxyoctadecanoyl-[acyl-carrier protein]. 3-Oxostearoyl-[acp] + NADPH + H+ <=> (3R)-3-Hydroxyoctadecanoyl-[acyl-carrier protein] + NADP+ (R07763, EC 1.1.1.100). Catalysed by 3-oxoacyl-[acyl-carrier protein] reductase: Bfae_01770, Bfae_15900, Bfae_20000, Bfae_23470, Bfae_26420, Bfae_30660.

## Modules complete in this genome
* beta-Oxidation, acyl-CoA synthesis (M00086)
